Chlamydomonas_reinhardtii_CC4414_GSMM (pramotec/GSMN_chlamy): N-Glycan biosynthesis
Organism: Chlamydomonas reinhardtii
28 reactions and 29 genes.

1. chitobiosyldiphosphodolichol beta-mannosyltransferase
   PP-Dol(-a1)GlcNAc(4-b1)GlcNAc + GDP-D-mannose => PP-Dol(-a1)GlcNAc(4-b1)GlcNAc(4-b1)Man + GDP + H+  (cytosol)
   Genes: g2501.t1
   Note: Included by getModelFromHomology

2. alpha-1,3-mannosyltransferase (doldpglcnacglcnacmanman)
   PP-Dol(-a1)GlcNAc(4-b1)GlcNAc(4-b1)Man + GDP-D-mannose => PP-Dol(-a1)GlcNAc(4-b1)GlcNAc(4-b1)Man(3-a1)Man + GDP + H+  (cytosol)
   Genes: g6477.t1
   Note: Included by getModelFromHomology

3. alpha-1,6-mannosyltransferase (doldpglcnacglcnacman(man)man)
   PP-Dol(-a1)GlcNAc(4-b1)GlcNAc(4-b1)Man(3-a1)Man + GDP-D-mannose => PP-Dol(-a1)GlcNAc(4-b1)GlcNAc(4-b1)Man[(6-a1)Man](3-a1)Man + GDP + H+  (cytosol)
   Genes: g6477.t1
   Note: Included by getModelFromHomology

4. alpha-1,2-mannosyltransferase (doldpglcnacglcnacman(man)manman)
   PP-Dol(-a1)GlcNAc(4-b1)GlcNAc(4-b1)Man[(6-a1)Man](3-a1)Man + GDP-D-mannose => PP-Dol(-a1)GlcNAc(4-b1)GlcNAc(4-b1)Man[(6-a1)Man](3-a1)Man(2-a1)Man + GDP + H+  (cytosol)
   Genes: g15543.t1 or g16057.t1
   Note: Included by getModelFromHomology

5. alpha-1,2-mannosyltransferase (doldpglcnacglcnacman(man)manmanman)
   PP-Dol(-a1)GlcNAc(4-b1)GlcNAc(4-b1)Man[(6-a1)Man](3-a1)Man(2-a1)Man + GDP-D-mannose => PP-Dol(-a1)GlcNAc(4-b1)GlcNAc(4-b1)Man[(6-a1)Man](3-a1)Man(2-a1)Man(2-a1)Man + GDP + H+  (cytosol)
   Genes: g15543.t1 or g16057.t1
   Note: Included by getModelFromHomology

6. dolichyl-phosphate-mannose-glycolipid alpha-mannosyltransferase (doldpglcnacglcnacman(manman)manmanman)
   PP-Dol(-a1)GlcNAc(4-b1)GlcNAc(4-b1)Man[(6-a1)Man](3-a1)Man(2-a1)Man(2-a1)Man + Dolichyl phosphate D-mannose => PP-Dol(-a1)GlcNAc(4-b1)GlcNAc(4-b1)Man[(6-a1)Man(3-a1)Man](3-a1)Man(2-a1)Man(2-a1)Man + Dolichol phosphate + H+  (cytosol)
   Note: additional rxns from iCre1355 model

7. alpha-1,2-mannosyltransferase (doldpglcnacglcnacman(manmanman)manmanman)
   PP-Dol(-a1)GlcNAc(4-b1)GlcNAc(4-b1)Man[(6-a1)Man(3-a1)Man](3-a1)Man(2-a1)Man(2-a1)Man + Dolichyl phosphate D-mannose => PP-Dol(-a1)GlcNAc(4-b1)GlcNAc(4-b1)Man[(6-a1)Man(3-a1)Man(2-a1)Man](3-a1)Man(2-a1)Man(2-a1)Man + Dolichol phosphate + H+  (cytosol)
   Note: additional rxns from iCre1355 model

8. dolichyl-phosphate-mannose-glycolipid alpha-mannosyltransferase (doldpglcnacglcnacman(man(man)manman)manmanman)
   PP-Dol(-a1)GlcNAc(4-b1)GlcNAc(4-b1)Man[(6-a1)Man(3-a1)Man(2-a1)Man](3-a1)Man(2-a1)Man(2-a1)Man + Dolichyl phosphate D-mannose => PP-Dol(-a1)GlcNAc(4-b1)GlcNAc(4-b1)Man[(6-a1)Man[(6-a1)Man](3-a1)Man(2-a1)Man](3-a1)Man(2-a1)Man(2-a1)Man + Dolichol phosphate + H+  (cytosol)
   Note: additional rxns from iCre1355 model

9. alpha-1,2-mannosyltransferase (doldpglcnacglcnacman(man(manman)manman)manmanman)
   PP-Dol(-a1)GlcNAc(4-b1)GlcNAc(4-b1)Man[(6-a1)Man[(6-a1)Man](3-a1)Man(2-a1)Man](3-a1)Man(2-a1)Man(2-a1)Man + Dolichyl phosphate D-mannose => PP-Dol(-a1)GlcNAc(4-b1)GlcNAc(4-b1)Man[(6-a1)Man[(6-a1)Man(2-a1)Man](3-a1)Man(2-a1)Man](3-a1)Man(2-a1)Man(2-a1)Man + Dolichol phosphate + H+  (cytosol)
   Note: additional rxns from iCre1355 model

10. alpha-1,3-glucosyltransferase (doldpglcnacglcnacman(man(manman)manman)manmanmanglc)
   PP-Dol(-a1)GlcNAc(4-b1)GlcNAc(4-b1)Man[(6-a1)Man[(6-a1)Man(2-a1)Man](3-a1)Man(2-a1)Man](3-a1)Man(2-a1)Man(2-a1)Man + Dolichyl beta-D-glucosyl phosphate => PP-Dol(-a1)GlcNAc(4-b1)GlcNAc(4-b1)Man[(6-a1)Man[(6-a1)Man(2-a1)Man](3-a1)Man(2-a1)Man](3-a1)Man(2-a1)Man(2-a1)Man(3-a1)Glc + Dolichol phosphate + H+  (cytosol)
   Genes: g4116.t1 or g5166.t1
   Note: Included by getModelFromHomology

11. alpha-1,3-glucosyltransferase (doldpglcnacglcnacman(man(manman)manman)manmanmanglcglc)
   PP-Dol(-a1)GlcNAc(4-b1)GlcNAc(4-b1)Man[(6-a1)Man[(6-a1)Man(2-a1)Man](3-a1)Man(2-a1)Man](3-a1)Man(2-a1)Man(2-a1)Man(3-a1)Glc + Dolichyl beta-D-glucosyl phosphate => PP-Dol(-a1)GlcNAc(4-b1)GlcNAc(4-b1)Man[(6-a1)Man[(6-a1)Man(2-a1)Man](3-a1)Man(2-a1)Man](3-a1)Man(2-a1)Man(2-a1)Man(3-a1)Glc(3-a1)Glc + Dolichol phosphate + H+  (cytosol)
   Genes: g5166.t1
   Note: Included by getModelFromHomology

12. alpha-1,2-glucosyltransferase (doldpglcnacglcnacman(man(manman)manman)manmanmanglcglcglc)
   PP-Dol(-a1)GlcNAc(4-b1)GlcNAc(4-b1)Man[(6-a1)Man[(6-a1)Man(2-a1)Man](3-a1)Man(2-a1)Man](3-a1)Man(2-a1)Man(2-a1)Man(3-a1)Glc(3-a1)Glc + Dolichyl beta-D-glucosyl phosphate => PP-Dol(-a1)GlcNAc(4-b1)GlcNAc(4-b1)Man[(6-a1)Man[(6-a1)Man(2-a1)Man](3-a1)Man(2-a1)Man](3-a1)Man(2-a1)Man(2-a1)Man(3-a1)Glc(3-a1)Glc(2-a1)Glc + Dolichol phosphate + H+  (cytosol)
   Note: additional rxns from iCre1355 model

13. dolichyl-diphosphooligosaccharide-protein glycotransferase
   protein-linked asparagine residue (N-glycosylation site) + PP-Dol(-a1)GlcNAc(4-b1)GlcNAc(4-b1)Man[(6-a1)Man[(6-a1)Man(2-a1)Man](3-a1)Man(2-a1)Man](3-a1)Man(2-a1)Man(2-a1)Man(3-a1)Glc(3-a1)Glc(2-a1)Glc => Asn(-b1)GlcNAc(4-b1)GlcNAc(4-b1)Man[(6-a1)Man[(6-a1)Man(2-a1)Man](3-a1)Man(2-a1)Man](3-a1)Man(2-a1)Man(2-a1)Man(3-a1)Glc(3-a1)Glc(2-a1)Glc + Dolichyl diphosphate + 3 H+  (cytosol)
   Genes: g9890.t1 and g12242.t1 and (g10005.t1 or g6000.t1) and (g13621.t1 or g13761.t1 or g6827.t1 or g981.t1)
   Note: Included by getModelFromHomology

14. mannosyl-oligosaccharide glucosidase (asnglcnacglcnacman(man(manman)manman)manmanmanglcglc) (glc-A)
   Asn(-b1)GlcNAc(4-b1)GlcNAc(4-b1)Man[(6-a1)Man[(6-a1)Man(2-a1)Man](3-a1)Man(2-a1)Man](3-a1)Man(2-a1)Man(2-a1)Man(3-a1)Glc(3-a1)Glc(2-a1)Glc + H2O => Asn(-b1)GlcNAc(4-b1)GlcNAc(4-b1)Man[(6-a1)Man[(6-a1)Man(2-a1)Man](3-a1)Man(2-a1)Man](3-a1)Man(2-a1)Man(2-a1)Man(3-a1)Glc(3-a1)Glc + alpha-D-glucose  (cytosol)
   Genes: g10782.t1 or g16435.t1 or g17525.t1 or g17574.t1
   Note: Included by getModelFromHomology

15. glucan 1,3-alpha-glucosidase (asnglcnacglcnacman(man(manman)manman)manmanmanglc) (glc-A)
   Asn(-b1)GlcNAc(4-b1)GlcNAc(4-b1)Man[(6-a1)Man[(6-a1)Man(2-a1)Man](3-a1)Man(2-a1)Man](3-a1)Man(2-a1)Man(2-a1)Man(3-a1)Glc(3-a1)Glc + H2O => Asn(-b1)GlcNAc(4-b1)GlcNAc(4-b1)Man[(6-a1)Man[(6-a1)Man(2-a1)Man](3-a1)Man(2-a1)Man](3-a1)Man(2-a1)Man(2-a1)Man(3-a1)Glc + alpha-D-glucose  (cytosol)
   Genes: g5055.t1
   Note: Included by getModelFromHomology

16. glucan 1,3-alpha-glucosidase (asnglcnacglcnacman(man(manman)manman)manmanman) (glc-A)
   Asn(-b1)GlcNAc(4-b1)GlcNAc(4-b1)Man[(6-a1)Man[(6-a1)Man(2-a1)Man](3-a1)Man(2-a1)Man](3-a1)Man(2-a1)Man(2-a1)Man(3-a1)Glc + H2O => Asn(-b1)GlcNAc(4-b1)GlcNAc(4-b1)Man[(6-a1)Man[(6-a1)Man(2-a1)Man](3-a1)Man(2-a1)Man](3-a1)Man(2-a1)Man(2-a1)Man + alpha-D-glucose  (cytosol)
   Genes: g5055.t1
   Note: Included by getModelFromHomology

17. mannosyl-oligosaccharide 1,2-alpha-mannosidase (asnglcnacglcnacman(man(man)man)man)
   Asn(-b1)GlcNAc(4-b1)GlcNAc(4-b1)Man[(6-a1)Man[(6-a1)Man(2-a1)Man](3-a1)Man(2-a1)Man](3-a1)Man(2-a1)Man(2-a1)Man + 4 H2O => Asn(-b1)GlcNAc(4-b1)GlcNAc(4-b1)Man[(6-a1)Man[(6-a1)Man](3-a1)Man](3-a1)Man + 4 D-Mannose  (cytosol)
   Genes: g2600.t1 or g5299.t1
   Note: Included by getModelFromHomology

18. mannosyl-oligosaccharide 1,3-1,6-alpha-mannosidase (asnglcnacglcnacman(man)man)
   Asn(-b1)GlcNAc(4-b1)GlcNAc(4-b1)Man[(6-a1)Man[(6-a1)Man](3-a1)Man](3-a1)Man + 2 H2O => Asn(-b1)GlcNAc(4-b1)GlcNAc(4-b1)Man[(6-a1)Man](3-a1)Man + 2 D-Mannose  (cytosol)
   Genes: g2729.t1
   Note: Included by getModelFromHomology

19. mannosyl-oligosaccharide 1,2-alpha-mannosidase (asnglcnacglcnacman(man(manman)man)manmanman)
   Asn(-b1)GlcNAc(4-b1)GlcNAc(4-b1)Man[(6-a1)Man[(6-a1)Man(2-a1)Man](3-a1)Man(2-a1)Man](3-a1)Man(2-a1)Man(2-a1)Man + H2O => Asn(-b1)GlcNAc(4-b1)GlcNAc(4-b1)Man[(6-a1)Man[(6-a1)Man(2-a1)Man](3-a1)Man](3-a1)Man(2-a1)Man(2-a1)Man + D-Mannose  (cytosol)
   Genes: g2600.t1 or g5299.t1
   Note: Included by getModelFromHomology

20. GDP-mannose:glycolipid 1,6-alpha-D-mannosyltransferase (asnglcnacglcnacman(man(manman)man)man(man)manman)
   Asn(-b1)GlcNAc(4-b1)GlcNAc(4-b1)Man[(6-a1)Man[(6-a1)Man(2-a1)Man](3-a1)Man](3-a1)Man(2-a1)Man(2-a1)Man + GDP-D-mannose => Asn(-b1)GlcNAc(4-b1)GlcNAc(4-b1)Man[(6-a1)Man[(6-a1)Man(2-a1)Man](3-a1)Man](3-a1)Man[(6-a1)Man](2-a1)Man(2-a1)Man + GDP + H+  (cytosol)
   Genes: g599.t1
   Note: Included by getModelFromHomology

21. glucan 1,3-alpha-glucosidase (asnglcnacglcnacman(man(manman)manman)manmanman) (glc-B)
   Asn(-b1)GlcNAc(4-b1)GlcNAc(4-b1)Man[(6-a1)Man[(6-a1)Man(2-a1)Man](3-a1)Man(2-a1)Man](3-a1)Man(2-a1)Man(2-a1)Man(3-a1)Glc + H2O => Asn(-b1)GlcNAc(4-b1)GlcNAc(4-b1)Man[(6-a1)Man[(6-a1)Man(2-a1)Man](3-a1)Man(2-a1)Man](3-a1)Man(2-a1)Man(2-a1)Man + beta-D-glucose  (cytosol)
   Genes: g5055.t1
   Note: Included by getModelFromHomology

22. glucan 1,3-alpha-glucosidase (asnglcnacglcnacman(man(manman)manman)manmanmanglc) (glc-B)
   Asn(-b1)GlcNAc(4-b1)GlcNAc(4-b1)Man[(6-a1)Man[(6-a1)Man(2-a1)Man](3-a1)Man(2-a1)Man](3-a1)Man(2-a1)Man(2-a1)Man(3-a1)Glc(3-a1)Glc + H2O => Asn(-b1)GlcNAc(4-b1)GlcNAc(4-b1)Man[(6-a1)Man[(6-a1)Man(2-a1)Man](3-a1)Man(2-a1)Man](3-a1)Man(2-a1)Man(2-a1)Man(3-a1)Glc + beta-D-glucose  (cytosol)
   Genes: g5055.t1
   Note: Included by getModelFromHomology

23. mannosyl-oligosaccharide glucosidase (asnglcnacglcnacman(man(manman)manman)manmanmanglcglc) (glc-B)
   Asn(-b1)GlcNAc(4-b1)GlcNAc(4-b1)Man[(6-a1)Man[(6-a1)Man(2-a1)Man](3-a1)Man(2-a1)Man](3-a1)Man(2-a1)Man(2-a1)Man(3-a1)Glc(3-a1)Glc(2-a1)Glc + H2O => Asn(-b1)GlcNAc(4-b1)GlcNAc(4-b1)Man[(6-a1)Man[(6-a1)Man(2-a1)Man](3-a1)Man(2-a1)Man](3-a1)Man(2-a1)Man(2-a1)Man(3-a1)Glc(3-a1)Glc + beta-D-glucose  (cytosol)
   Genes: g10782.t1 or g16435.t1 or g17525.t1 or g17574.t1
   Note: Included by getModelFromHomology

24. dolichyl-diphosphate phosphohydrolase, EC 3.6.1.43
   Dolichyl diphosphate + H2O => Dolichol phosphate + H+ + Phosphate  (cytosol)
   Genes: g8898.t1
   Note: Included by getModelFromHomology

25. dolichyl-phosphate beta-D-mannosyltransferase
   Dolichol phosphate + GDP-D-mannose => Dolichyl phosphate D-mannose + GDP  (cytosol)
   Genes: g1333.t1
   Note: Included by getModelFromHomology

26. UDP-GlcNAc:dolichyl-phosphate N-acetylglucosaminephosphotransferase
   Dolichol phosphate + 2 H+ + UDP-N-acetyl-D-glucosamine => PP-Dol(-a1)GlcNAc + UMP  (cytosol)
   Genes: g8434.t1
   Note: Included by getModelFromHomology

27. UDP-GlcNAc:dolichyl-pyrophosphoryl-GlcNAc GlcNAc transferase
   PP-Dol(-a1)GlcNAc + UDP-N-acetyl-D-glucosamine => PP-Dol(-a1)GlcNAc(4-b1)GlcNAc + H+ + UDP  (cytosol)
   Genes: g6628.t1 or g11333.t1
   Note: Included by getModelFromHomology

28. dolichyl-phosphate beta-glucosyltransferase, EC 2.4.1.117
   Dolichol phosphate + UDP-glucose => Dolichyl beta-D-glucosyl phosphate + UDP  (cytosol)
   Genes: g4931.t1
   Note: Included by getModelFromHomology

Genes: g2501.t1, g9890.t1, g12242.t1, g10005.t1, g6000.t1, g13621.t1, g13761.t1, g6827.t1, g981.t1, g8898.t1, g4116.t1, g5166.t1, g1333.t1, g15543.t1, g16057.t1, g6477.t1, g599.t1, g8434.t1, g6628.t1, g11333.t1, g10782.t1, g16435.t1, g17525.t1, g17574.t1, g5055.t1, g2600.t1, g5299.t1, g2729.t1, g4931.t1